The Consensus Genome-Scale Metabolic Model of Yeast (hongzhonglu/digital_cell_course): Complex alcohol metabolism
Organism: Saccharomyces cerevisiae S288C
16 reactions and 13 genes.

1. 3-methyl-2-oxobutanoate decarboxylase (r_0062), EC 4.1.1.-, 4.1.1.1, 4.1.1.43, 4.1.1.74
   3-methyl-2-oxobutanoate + H+ -> CO2 + isobutyraldehyde  (cytoplasm)
   Genes: PDC6 or PDC1 or PDC5
   Evidence: PMID 12902239

2. aldehyde dehydrogenase (isobutyl alcohol, NAD) (r_0182), EC 1.1.1.-, 1.1.1.1, 1.1.1.284
   H+ + isobutyraldehyde + NADH -> isobutanol + NAD  (cytoplasm)
   Genes: ADH5 or SFA1 or ADH1
   Evidence: PMID 12702265

3. alcohol acetyltransferase (isobutyl alcohol) (r_0161), EC 2.3.1.84
   acetyl-CoA + isobutanol -> CoA + isobutyl acetate  (cytoplasm)
   Genes: ATF2 or ATF1
   Evidence: PMID 12957907

4. isobutyl acetate-hydrolyzing esterase (r_0657), EC 3.1.-.-
   H2O + isobutyl acetate -> acetate + H+ + isobutanol  (cytoplasm)
   Genes: IAH1
   Evidence: PMID 10855721

5. aldehyde dehydrogenase (isobutyl alcohol, NADP) (r_0184), EC 1.1.1.2
   H+ + isobutyraldehyde + NADPH -> isobutanol + NADP(+)  (cytoplasm)
   Genes: ADH7 or ADH6
   Evidence: PMID 11742541, 12423374

6. 3-methyl-2-oxopentanoate decarboxylase (r_0064), EC 4.1.1.-, 4.1.1.1, 4.1.1.43, 4.1.1.74
   (S)-3-methyl-2-oxopentanoate + H+ -> 2-methylbutanal + CO2  (cytoplasm)
   Genes: THI3 or PDC6 or PDC1 or PDC5
   Evidence: PMID 12902239

7. aldehyde dehydrogenase (2-methylbutanol, NAD) (r_0166), EC 1.1.1.-, 1.1.1.1, 1.1.1.284
   2-methylbutanal + H+ + NADH -> 2-methylbutanol + NAD  (cytoplasm)
   Genes: ADH5 or SFA1 or ADH1
   Evidence: PMID 12702265

8. alcohol acetyltransferase (2-methylbutanol) (r_0158), EC 2.3.1.84
   2-methylbutanol + acetyl-CoA -> 2-methylbutyl acetate + CoA  (cytoplasm)
   Genes: ATF2 or ATF1
   Evidence: PMID 12957907

9. aldehyde dehydrogenase (2-methylbutanol, NADP) (r_0168), EC 1.1.1.-, 1.1.1.2
   2-methylbutanal + H+ + NADPH -> 2-methylbutanol + NADP(+)  (cytoplasm)
   Genes: ADH7 or YPR1 or ADH6
   Evidence: PMID 12210903, 12423374

10. alcohol acetyltransferase (phenylethanol alcohol) (r_0162), EC 2.3.1.84
   2-phenylethanol + acetyl-CoA -> CoA + phenethyl acetate  (cytoplasm)
   Genes: ATF2 or ATF1
   Evidence: PMID 12957907

11. aldehyde dehydrogenase (isoamyl alcohol, NAD) (r_0179), EC 1.1.1.-, 1.1.1.1, 1.1.1.284
   3-methylbutanal + H+ + NADH -> isoamylol + NAD  (cytoplasm)
   Genes: ADH5 or SFA1 or ADH1
   Evidence: PMID 12702265
   Note: MetaNetX ID curated (PR #220)

12. alcohol acetyltransferase (isoamyl alcohol) (r_0160), EC 2.3.1.84
   acetyl-CoA + isoamylol -> CoA + isoamyl acetate  (cytoplasm)
   Genes: ATF2 or ATF1
   Evidence: PMID 12957907

13. isoamyl acetate-hydrolyzing esterase (r_0656), EC 3.1.-.-
   H2O + isoamyl acetate -> acetate + H+ + isoamylol  (cytoplasm)
   Genes: IAH1
   Evidence: PMID 10855721

14. aldehyde dehydrogenase (isoamyl alcohol, NADP) (r_0181), EC 1.1.1.2
   3-methylbutanal + H+ + NADPH -> isoamylol + NADP(+)  (cytoplasm)
   Genes: ADH7 or ADH6
   Evidence: PMID 11742541, 12423374
   Note: MetaNetX ID curated (PR #220)

15. alcohol acetyltransferase (ethanol) (r_0159), EC 2.3.1.84
   acetyl-CoA + ethanol -> CoA + ethyl acetate  (cytoplasm)
   Genes: ATF2 or ATF1
   Evidence: PMID 12957907

16. ethyl acetate-hydrolyzing esterase (r_0369), EC 3.1.-.-
   ethyl acetate + H2O -> acetate + ethanol + H+  (cytoplasm)
   Genes: IAH1
   Evidence: PMID 10855721